Cell Wall/Membrane/Envelope Metabolism in an organism or community that the file does not name
Subsystem of SRR9220513.asm1 (Gibbons-Lab/2021_microbiome_course_data), a genome-scale metabolic model of an organism or community that the file does not name. It holds 5 reactions and 5 genes.
The model file names no subsystems; reactions are grouped by the subsystem or pathway that their identifiers have in BiGG, VMH, KEGG or MetaCyc, so a group may be only a fragment of its pathway.

reaction | equation | compartment | EC | gene rule | PMID
MI1PP_1: Myo-inositol 1-phosphatase | H2O + 1D-myo-Inositol 1-phosphate → Myo-Inositol + Phosphate | cytosol | - | k141_198_50 | -
UAGDP_1: UDP-N-acetylglucosamine diphosphorylase | N-Acetyl-D-glucosamine 1-phosphate + UTP + H+ → Diphosphate + UDP-N-acetyl-D-glucosamine | cytosol | - | k141_52_20 | -
UAGCVT_1: UDP-N-acetylglucosamine 1-carboxyvinyltransferase | Phosphoenolpyruvate + UDP-N-acetyl-D-glucosamine → Phosphate + UDP-N-acetyl-3-O-(1-carboxyvinyl)-D-glucosamine | cytosol | - | k141_50_2 or k141_82_11 | -
DAGK: Diacylglycerol kinase | ATP + 1,2-diacyl-sn-glycerol 3-phosphate (MRSA) → ADP + H+ + Phosphatidic acid | cytosol | - | k141_154_24 | -
PAP: Phosphatidate phosphatase | H2O + Phosphatidic acid → 1,2-diacyl-sn-glycerol 3-phosphate (MRSA) + Phosphate | cytosol | - | - | -